# Cardiolipin Biosynthesis CL(18:0/16:1(9Z)/18:0/22:6(4Z,7Z,10Z,13Z,16Z,19Z)) (SMP0078182, PW079198)

Organism: Bos taurus
Category: Metabolite Pathway / Metabolic
Propagated by homology from SMP0027984

## Summary
Cardiolipin (CL) is an important component of the inner mitochondrial membrane where it constitutes about 20% of the total lipid composition. It is essential for the optimal function of numerous enzymes that are involved in mitochondrial energy metabolism. (Wikipedia) Cardiolipin biosynthesis occurs mainly in the mitochondria, but there also exists an alternative synthesis route for CDP-diacylglycerol that takes place in the endoplasmic reticulum. This second route may supplement this pathway. All membrane-localized enzymes are coloured dark green in the image. First, dihydroxyacetone phosphate (or glycerone phosphate) from glycolysis is used by the cytosolic enzyme glycerol-3-phosphate dehydrogenase [NAD(+)] to synthesize sn-glycerol 3-phosphate. Second, the mitochondrial outer membrane enzyme glycerol-3-phosphate acyltransferase esterifies an acyl-group to the sn-1 position of sn-glycerol 3-phosphate to form 1-acyl-sn-glycerol 3-phosphate (lysophosphatidic acid or LPA). Third, the enzyme 1-acyl-sn-glycerol-3-phosphate acyltransferase converts LPA into phosphatidic acid (PA or 1,2-diacyl-sn-glycerol 3-phosphate) by esterifying an acyl-group to the sn-2 position of the glycerol backbone. PA is then transferred to the inner mitochondrial membrane to continue cardiolipin synthesis. Fourth, magnesium-dependent phosphatidate cytidylyltransferase catalyzes the conversion of PA into CDP-diacylglycerol. Fifth, CDP-diacylglycerol--glycerol-3-phosphate 3-phosphatidyltransferase synthesizes phosphatidylglycerophosphate (PGP). Sixth, phosphatidylglycerophosphatase and protein-tyrosine phosphatase dephosphorylates PGP to form phosphatidylglycerol (PG). Last, cardiolipin synthase catalyzes the synthesis of cardiolipin by transferring a phosphatidyl group from a second CDP-diacylglycerol to PG. It requires a divalent metal cation cofactor.

## Reactions and transport
1. NADH + Dihydroxyacetone phosphate + Hydrogen Ion => NAD + Glycerol 3-phosphate; enzyme: Glycerol-3-phosphate dehydrogenase [NAD(+)], cytoplasmic (GPD1)
2. Stearoyl-CoA + Glycerol 3-phosphate => Coenzyme A + LPA(18:0/0:0); enzyme: Dihydroxyacetone phosphate acyltransferase (GNPAT)
3. LPA(18:0/0:0) + Palmitoleyl-CoA => Coenzyme A + PA(18:0/16:1(9Z)); enzyme: 1-acyl-sn-glycerol-3-phosphate acyltransferase delta (AGPAT4)
4. Transport: PA(18:0/16:1(9Z)) [Mitochondrial Outer Membrane] => PA(18:0/16:1(9Z)) [Mitochondrial Inner Membrane]
5. Cytidine triphosphate + PA(18:0/16:1(9Z)) => Pyrophosphate + CDP-DG(18:0/16:1(9Z)); enzyme: Phosphatidate cytidylyltransferase 2 (CDS2); EC 2.7.7.41
6. CDP-DG(18:0/16:1(9Z)) + Glycerol 3-phosphate => Cytidine monophosphate + PGP(18:0/16:1(9Z)); enzyme: CDP-diacylglycerol--glycerol-3-phosphate 3-phosphatidyltransferase, mitochondrial (PGS1); EC 2.7.8.5
7. Water + PGP(18:0/16:1(9Z)) => PG(18:0/16:1(9Z)) + Phosphate; enzyme: Protein tyrosine phosphatase, mitochondrial 1 (PTPMT1)
8. CDP-DG(18:0/22:6(4Z,7Z,10Z,13Z,16Z,19Z)) + PG(18:0/16:1(9Z)) => Cytidine monophosphate + CL(18:0/16:1(9Z)/18:0/22:6(4Z,7Z,10Z,13Z,16Z,19Z)); enzyme: CRLS1 protein (CRLS1)

## Linked pathways
Glycolysis via Dihydroxyacetone phosphate

## Proteins
Glycerol-3-phosphate dehydrogenase [NAD(+)], cytoplasmic (GPD1, Q5EA88); Phosphatidate cytidylyltransferase 2 (CDS2, A0JNC1); Dihydroxyacetone phosphate acyltransferase (GNPAT, A4IF87); CDP-diacylglycerol--glycerol-3-phosphate 3-phosphatidyltransferase, mitochondrial (PGS1, Q2KJ28); CRLS1 protein (CRLS1, A5PJS7); Protein tyrosine phosphatase, mitochondrial 1 (PTPMT1, Q2NKZ7); 1-acyl-sn-glycerol-3-phosphate acyltransferase delta (AGPAT4, Q5E9R2)

## Metabolites
CDP-DG(18:0/16:1(9Z)); CDP-DG(18:0/22:6(4Z,7Z,10Z,13Z,16Z,19Z)); CL(18:0/16:1(9Z)/18:0/22:6(4Z,7Z,10Z,13Z,16Z,19Z)); Coenzyme A; Cytidine monophosphate; Cytidine triphosphate; Dihydroxyacetone phosphate; Glycerol 3-phosphate; Hydrogen Ion; LPA(18:0/0:0); NAD; NADH; PA(18:0/16:1(9Z)); PG(18:0/16:1(9Z)); PGP(18:0/16:1(9Z)); Palmitoleyl-CoA; Phosphate; Pyrophosphate; Stearoyl-CoA; Water

## References
PMID 22409430, PMID 16305752, PMID 19393038